Reactions with no subsystem in Klebsiella pneumoniae subsp. pneumoniae MGH 78578 (part 4 of 4)
Subsystem of iYL1228 (mtefagh/sparseQFCA.jl), a genome-scale metabolic model of Klebsiella pneumoniae subsp. pneumoniae MGH 78578. It holds 56 reactions and 76 genes.

reaction | equation | compartment | EC | gene rule | PMID
EX_thr__L_e: L-Threonine exchange | 5.65437 2-Oxobutanoate [cytosol] + 24.1529 C'-(3-Indolyl)-glycerol 3-phosphate [cytosol] + 2.83049 3-Methyl-2-oxobutanoate [cytosol] + 15.291 L-alanine-D-glutamate-meso-2,6-diaminoheptanedioate [cytosol] + 0.63073 2-Oxoglutarate [cytosol] + 3.46122 L-Alanine [cytosol] + 56.1038 ATP C10H12N5O13P3 [cytosol] + 38.1983 D-Glucose [cytosol] + 0.421825 GTP C10H12N5O14P3 [cytosol] + 37.5506 H2O [cytosol] + 19.6085 H+ [periplasm] + 5.65437 Hydroxy ethyl Thiamin diphosphate [cytosol] + 31.9595 5-Phospho-alpha-D-ribose 1-diphosphate [cytosol] + L-Threonine [periplasm] + 15.291 UDP-N-acetylmuramate [cytosol] + 0.129303 Uracil [cytosol] + 8.20842 Uridine [periplasm] + 165.517 L-Valine [periplasm] + 31.6249 Xanthine [cytosol] + 1.49159 Xanthine [extracellular space] + 186.549 D-Xylose [extracellular space] + 3.46743 D-Xylulose [cytosol] => 5.65437 (S)-2-Aceto-2-hydroxybutanoate [cytosol] + 56.1038 ADP C10H12N5O10P2 [cytosol] + 38.1983 D-Fructose [cytosol] + 24.1529 Glyceraldehyde 3-phosphate [cytosol] + 0.421825 GDP C10H12N5O11P2 [cytosol] + 0.63073 L-Glutamate [cytosol] + 76.1341 H+ [cytosol] + 24.1529 Indole [cytosol] + 52.6363 Phosphate [cytosol] + 31.9595 Diphosphate [cytosol] + 3.46122 Pyruvate [cytosol] + 0.205275 D-Ribose [cytosol] + 5.65437 Thiamine diphosphate [cytosol] + 15.291 UDP-N-acetylmuramoyl-L-alanyl-D-gamma-glutamyl-meso-2,6-diaminopimelate [cytosol] + 0.756403 UMP C9H11N2O9P [cytosol] + 7.58132 Uridine [cytosol] + 40.1712 L-Valine [cytosol] + 128.176 L-Valine [extracellular space] + 1.49159 Xanthine [periplasm] + 31.6249 Xanthosine 5'-phosphate [cytosol] + 3.46743 D-Xylulose 5-phosphate [cytosol] + 11.4046 D-Xylose [cytosol] + 175.144 D-Xylose [periplasm] | several | - | KPN_02636 and KPN_01253 and KPN_01254 and KPN_04627 and KPN_02821 and KPN_01912 and KPN_02519 and KPN_03396 and KPN_04269 and KPN_03816 and KPN_03817 and KPN_03818 and KPN_03819 and KPN_03822 and KPN_02636 and KPN_03936 and KPN_04013 and KPN_02636 and KPN_00250 and KPN_03929 and KPN_03928 and KPN_03930 and KPN_03931 and KPN_03932 and KPN_02872 and KPN_02636 and KPN_04267 and KPN_04268 | -
EX_for_e: Formate exchange | 14.8907 2-Oxobutanoate [cytosol] + 1.02318e-12 C'-(3-Indolyl)-glycerol 3-phosphate [cytosol] + 6.39164 L-alanine-D-glutamate-meso-2,6-diaminoheptanedioate [cytosol] + 4.32483 2-Oxoglutarate [cytosol] + 3.9195 L-Alanine [cytosol] + 23.0901 ATP C10H12N5O13P3 [cytosol] + Formate [periplasm] + 29.1733 D-Glucose [cytosol] + 1.90824 GTP C10H12N5O14P3 [cytosol] + 67.5091 H2O [cytosol] + 46.7283 H+ [periplasm] + 14.8907 Hydroxy ethyl Thiamin diphosphate [cytosol] + 10.1514 5-Phospho-alpha-D-ribose 1-diphosphate [cytosol] + 6.39164 UDP-N-acetylmuramate [cytosol] + 48.8112 UDP-N-acetylmuramoyl-L-alanyl-D-gamma-glutamyl-meso-2,6-diaminopimelate-D-alanine [cytosol] + 3.61321 Uracil [cytosol] + 5.11022 Uridine [periplasm] + 0.343104 L-Valine [cytosol] + 63.0334 L-Valine [periplasm] + 32.8374 Xanthine [extracellular space] + 15.0898 L-Xylulose 5-phosphate [cytosol] + 30.1976 D-Xylose [cytosol] + 212.973 D-Xylose [extracellular space] + 31.1439 Zinc [cytosol] => 14.8907 (S)-2-Aceto-2-hydroxybutanoate [cytosol] + 0.405323 3-Methyl-2-oxobutanoate [cytosol] + 23.0901 ADP C10H12N5O10P2 [cytosol] + 48.8112 D-Alanine [cytosol] + 29.1733 D-Fructose [cytosol] + 1.02318e-12 Glyceraldehyde 3-phosphate [cytosol] + 1.90824 GDP C10H12N5O11P2 [cytosol] + 4.32483 L-Glutamate [cytosol] + 71.7267 H+ [cytosol] + 1.02318e-12 Indole [cytosol] + 22.8228 Phosphate [cytosol] + 10.1514 Diphosphate [cytosol] + 3.9195 Pyruvate [cytosol] + 2.26682 D-Ribose [cytosol] + 15.0898 L-Ribulose 5-phosphate [cytosol] + 14.8907 Thiamine diphosphate [cytosol] + 55.2028 UDP-N-acetylmuramoyl-L-alanyl-D-gamma-glutamyl-meso-2,6-diaminopimelate [cytosol] + 7.78827 UMP C9H11N2O9P [cytosol] + 0.935162 Uridine [cytosol] + 62.9712 L-Valine [extracellular space] + 7.45103 Xanthine [cytosol] + 21.115 Xanthine [periplasm] + 4.27133 Xanthosine 5'-phosphate [cytosol] + 0.267344 D-Xylulose 5-phosphate [cytosol] + 197.852 D-Xylose [periplasm] + 45.051 D-Xylulose [cytosol] + 31.1439 Zinc [periplasm] | several | - | KPN_02636 and KPN_01253 and KPN_01254 and KPN_04627 and KPN_02306 and KPN_02821 and KPN_01912 and KPN_02519 and KPN_03396 and KPN_04269 and KPN_03816 and KPN_03817 and KPN_03818 and KPN_03819 and KPN_03822 and KPN_02636 and KPN_03936 and KPN_04590 and KPN_04013 and KPN_02636 and KPN_00250 and KPN_03929 and KPN_03929 and KPN_03928 and KPN_03930 and KPN_03931 and KPN_03932 and KPN_02872 and KPN_02636 and KPN_03835 and KPN_04222 and KPN_04267 and KPN_04268 | -
EX_lys__L_e: L-Lysine exchange | 0.788054 2-Oxobutanoate [cytosol] + 377.243 C'-(3-Indolyl)-glycerol 3-phosphate [cytosol] + 90.4669 3-Methyl-2-oxobutanoate [cytosol] + 2.85266 L-alanine-D-glutamate-meso-2,6-diaminoheptanedioate [cytosol] + 1.24345e-14 2-Oxoglutarate [cytosol] + 90.4669 L-Alanine [cytosol] + 4.16336 ATP C10H12N5O13P3 [cytosol] + 15.257 D-Glucose [cytosol] + 8.88178e-15 GTP C10H12N5O14P3 [cytosol] + 7.37595 H2O [cytosol] + 17.8998 H+ [periplasm] + 0.788054 Hydroxy ethyl Thiamin diphosphate [cytosol] + L-Lysine [periplasm] + 77.1528 5-Phospho-alpha-D-ribose 1-diphosphate [cytosol] + 2.85266 UDP-N-acetylmuramate [cytosol] + 5.27441 UDP-N-acetylmuramoyl-L-alanyl-D-gamma-glutamyl-meso-2,6-diaminopimelate-D-alanine [cytosol] + 1.5528 Uracil [cytosol] + 11.6908 Uridine [periplasm] + 11.9565 L-Valine [periplasm] + 71.9891 Xanthine [cytosol] + 0.577669 Xanthine [extracellular space] + 1.93267 Xanthine [periplasm] + 15.2757 L-Xylulose 5-phosphate [cytosol] + 640.076 D-Xylose [cytosol] + 4.39169 D-Xylose [extracellular space] => 0.788054 (S)-2-Aceto-2-hydroxybutanoate [cytosol] + 4.16336 ADP C10H12N5O10P2 [cytosol] + 5.27441 D-Alanine [cytosol] + 15.257 D-Fructose [cytosol] + 377.243 Glyceraldehyde 3-phosphate [cytosol] + 8.88178e-15 GDP C10H12N5O11P2 [cytosol] + 1.24345e-14 L-Glutamate [cytosol] + 22.0632 H+ [cytosol] + 377.243 Indole [cytosol] + 3.85372 Phosphate [cytosol] + 77.1528 Diphosphate [cytosol] + 90.4669 Pyruvate [cytosol] + 1.10048 D-Ribose [cytosol] + 15.2757 L-Ribulose 5-phosphate [cytosol] + 0.788054 Thiamine diphosphate [cytosol] + 8.12707 UDP-N-acetylmuramoyl-L-alanyl-D-gamma-glutamyl-meso-2,6-diaminopimelate [cytosol] + 2.65327 UMP C9H11N2O9P [cytosol] + 10.5903 Uridine [cytosol] + 91.4669 L-Valine [cytosol] + 10.9565 L-Valine [extracellular space] + 74.4995 Xanthosine 5'-phosphate [cytosol] + 0.309634 D-Xylulose 5-phosphate [cytosol] + 0.691911 D-Xylose [periplasm] + 643.466 D-Xylulose [cytosol] | several | - | KPN_02636 and KPN_01253 and KPN_01254 and KPN_04627 and KPN_02306 and KPN_02821 and KPN_01912 and KPN_02519 and KPN_03396 and KPN_04269 and KPN_03816 and KPN_03817 and KPN_03818 and KPN_03819 and KPN_03822 and KPN_02636 and KPN_03936 and KPN_04590 and KPN_04013 and KPN_02636 and KPN_00250 and KPN_03929 and KPN_03929 and KPN_03928 and KPN_03930 and KPN_03931 and KPN_03932 and KPN_02872 and KPN_02636 and KPN_04267 and KPN_04268 | -
ALLTAMH | 9.83864 2-Oxobutanoate [cytosol] + 24.1529 C'-(3-Indolyl)-glycerol 3-phosphate [cytosol] + 0.83127 L-alanine-D-glutamate-meso-2,6-diaminoheptanedioate [cytosol] + 16.438 2-Oxoglutarate [cytosol] + 4.52365 L-Alanine [cytosol] + 15.1748 ATP C10H12N5O13P3 [cytosol] + 39.4709 D-Glucose [cytosol] + 1.47665 GTP C10H12N5O14P3 [cytosol] + 92.7525 H2O [cytosol] + 105.689 H+ [periplasm] + 9.83864 Hydroxy ethyl Thiamin diphosphate [cytosol] + NAD+ [cytosol] + O2 [cytosol] + 11.5608 5-Phospho-alpha-D-ribose 1-diphosphate [cytosol] + 0.83127 UDP-N-acetylmuramate [cytosol] + 71.3771 UDP-N-acetylmuramoyl-L-alanyl-D-gamma-glutamyl-meso-2,6-diaminopimelate-D-alanine [cytosol] + 7.75817 Uridine [extracellular space] + 1.88412 L-Valine [cytosol] + 20.1379 L-Valine [periplasm] + 76.4706 Xanthine [extracellular space] + 7.37999 L-Xylulose 5-phosphate [cytosol] + 158.237 D-Xylose [cytosol] + 4.00231 D-Xylose [extracellular space] + 24.98 Zinc [cytosol] => 9.83864 (S)-2-Aceto-2-hydroxybutanoate [cytosol] + 11.9144 3-Methyl-2-oxobutanoate [cytosol] + 15.1748 ADP C10H12N5O10P2 [cytosol] + 71.3771 D-Alanine [cytosol] + 3 CO2 [cytosol] + 39.4709 D-Fructose [cytosol] + 24.1529 Glyceraldehyde 3-phosphate [cytosol] + 1.47665 GDP C10H12N5O11P2 [cytosol] + 16.438 L-Glutamate [cytosol] + Glyoxylate [cytosol] + Hydrogen peroxide [cytosol] + 120.34 H+ [cytosol] + 24.1529 Indole [cytosol] + NADH [cytosol] + 4 Ammonium [cytosol] + 13.0475 Phosphate [cytosol] + 11.5608 Diphosphate [cytosol] + 4.52365 Pyruvate [cytosol] + 2.15914 D-Ribose [cytosol] + 7.37999 L-Ribulose 5-phosphate [cytosol] + 9.83864 Thiamine diphosphate [cytosol] + 72.2084 UDP-N-acetylmuramoyl-L-alanyl-D-gamma-glutamyl-meso-2,6-diaminopimelate [cytosol] + 3.52897 UMP C9H11N2O9P [cytosol] + 0.106821 Uracil [cytosol] + 1.47443 Uridine [cytosol] + 2.64795 Uridine [periplasm] + 10.1077 L-Valine [extracellular space] + 64.886 Xanthine [cytosol] + 1.07609 Xanthine [periplasm] + 9.50845 Xanthosine 5'-phosphate [cytosol] + 2.12732 D-Xylulose 5-phosphate [cytosol] + 1.61207 D-Xylose [periplasm] + 158.5 D-Xylulose [cytosol] + 24.98 Zinc [periplasm] | several | - | KPN_01761 and KPN_01787 and KPN_01253 and KPN_01254 and KPN_01762 and KPN_04627 and KPN_02306 and KPN_02821 and KPN_01663 and KPN_01665 and KPN_01666 and KPN_01788 and KPN_01912 and KPN_02519 and KPN_03396 and KPN_00363 and KPN_04269 and KPN_03816 and KPN_03817 and KPN_03818 and KPN_03819 and KPN_03822 and KPN_02636 and KPN_03936 and KPN_04590 and KPN_01661 and KPN_04013 and KPN_02636 and KPN_00250 and KPN_03929 and KPN_03929 and KPN_03928 and KPN_03930 and KPN_03931 and KPN_03932 and KPN_02872 and KPN_02636 and KPN_03835 and KPN_04222 and KPN_04267 and KPN_04268 | -
EX_ser__L_e: L-Serine exchange | 2.30166 2-Oxobutanoate [cytosol] + 16.8153 C'-(3-Indolyl)-glycerol 3-phosphate [cytosol] + 1.04723 3-Methyl-2-oxobutanoate [cytosol] + 9.78588 L-alanine-D-glutamate-meso-2,6-diaminoheptanedioate [cytosol] + 0.0151953 2-Oxoglutarate [cytosol] + 1.06243 L-Alanine [cytosol] + 10.4446 ATP C10H12N5O13P3 [cytosol] + 38.1983 D-Glucose [cytosol] + 0.902213 GTP C10H12N5O14P3 [cytosol] + 2.66187 H2O [cytosol] + 74.7158 H+ [periplasm] + 2.30166 Hydroxy ethyl Thiamin diphosphate [cytosol] + 1454.62 5-Phospho-alpha-D-ribose 1-diphosphate [cytosol] + L-Serine [periplasm] + 9.78588 UDP-N-acetylmuramate [cytosol] + 0.249502 UDP-N-acetylmuramoyl-L-alanyl-D-gamma-glutamyl-meso-2,6-diaminopimelate-D-alanine [cytosol] + 9.44192 Uracil [cytosol] + 48.9966 Uridine [periplasm] + 1.27898e-13 L-Valine [periplasm] + 1418.28 Xanthine [cytosol] + 3.32 Xanthine [extracellular space] + 21.1745 Xanthine [periplasm] + 1.1603 L-Xylulose 5-phosphate [cytosol] + 4.39169 D-Xylose [extracellular space] + 0.653135 D-Xylulose [cytosol] => 2.30166 (S)-2-Aceto-2-hydroxybutanoate [cytosol] + 10.4446 ADP C10H12N5O10P2 [cytosol] + 0.249502 D-Alanine [cytosol] + 38.1983 D-Fructose [cytosol] + 16.8153 Glyceraldehyde 3-phosphate [cytosol] + 0.902213 GDP C10H12N5O11P2 [cytosol] + 0.0151953 L-Glutamate [cytosol] + 86.0626 H+ [cytosol] + 16.8153 Indole [cytosol] + 9.79147 Phosphate [cytosol] + 1454.62 Diphosphate [cytosol] + 1.06243 Pyruvate [cytosol] + 2.40678 D-Ribose [cytosol] + 1.1603 L-Ribulose 5-phosphate [cytosol] + 2.30166 Thiamine diphosphate [cytosol] + 10.0354 UDP-N-acetylmuramoyl-L-alanyl-D-gamma-glutamyl-meso-2,6-diaminopimelate [cytosol] + 12.7509 UMP C9H11N2O9P [cytosol] + 45.6876 Uridine [cytosol] + 1.04723 L-Valine [cytosol] + 1.42109e-14 L-Valine [extracellular space] + 1442.78 Xanthosine 5'-phosphate [cytosol] + 0.653135 D-Xylulose 5-phosphate [cytosol] + 1.23029 D-Xylose [cytosol] + 3.16141 D-Xylose [periplasm] | several | - | KPN_02636 and KPN_01253 and KPN_01254 and KPN_04627 and KPN_02306 and KPN_02821 and KPN_01912 and KPN_02519 and KPN_03396 and KPN_04269 and KPN_03816 and KPN_03817 and KPN_03818 and KPN_03819 and KPN_03822 and KPN_02636 and KPN_03936 and KPN_04590 and KPN_04013 and KPN_02636 and KPN_00250 and KPN_03929 and KPN_03928 and KPN_03930 and KPN_03931 and KPN_03932 and KPN_02872 and KPN_02636 and KPN_04267 and KPN_04268 | -
GGGABADr | ATP C10H12N5O13P3 + 3 H2O + NADP+ + O2 + 105468 5-Phospho-alpha-D-ribose 1-diphosphate + Putrescine + 105468 Xanthine <=> 4-Aminobutanoate + ADP C10H12N5O10P2 + Hydrogen peroxide + 3 H+ + NADPH + Ammonium + Phosphate + 105468 Diphosphate + 105468 Xanthosine 5'-phosphate | cytosol | - | KPN_01018 and KPN_01020 and KPN_01017 and KPN_01021 and KPN_00250 | -
EX_orn_e: Ornithine exchange | 2.89554 2-Oxobutanoate [cytosol] + 140.81 C'-(3-Indolyl)-glycerol 3-phosphate [cytosol] + 9.65433 3-Methyl-2-oxobutanoate [cytosol] + 3.12784 L-alanine-D-glutamate-meso-2,6-diaminoheptanedioate [cytosol] + 2.12736 2-Oxoglutarate [cytosol] + 11.7817 L-Alanine [cytosol] + 4.63598 ATP C10H12N5O13P3 [cytosol] + 10.1459 D-Glucose [cytosol] + 2.59111 GTP C10H12N5O14P3 [cytosol] + 2.1341 H2O [cytosol] + 25.6205 H+ [periplasm] + 2.89554 Hydroxy ethyl Thiamin diphosphate [cytosol] + Ornithine [periplasm] + 1255.11 5-Phospho-alpha-D-ribose 1-diphosphate [cytosol] + 3.12784 UDP-N-acetylmuramate [cytosol] + 0.332669 UDP-N-acetylmuramoyl-L-alanyl-D-gamma-glutamyl-meso-2,6-diaminopimelate-D-alanine [cytosol] + 23.6924 Uridine [periplasm] + 1 L-Valine [periplasm] + 1255.11 Xanthine [cytosol] + 0.577669 Xanthine [extracellular space] + 7.10543e-15 L-Xylulose 5-phosphate [cytosol] + 32.323 D-Xylose [cytosol] + 74.241 D-Xylose [extracellular space] => 2.89554 (S)-2-Aceto-2-hydroxybutanoate [cytosol] + 4.63598 ADP C10H12N5O10P2 [cytosol] + 0.332669 D-Alanine [cytosol] + 10.1459 D-Fructose [cytosol] + 140.81 Glyceraldehyde 3-phosphate [cytosol] + 2.59111 GDP C10H12N5O11P2 [cytosol] + 2.12736 L-Glutamate [cytosol] + 32.8476 H+ [cytosol] + 140.81 Indole [cytosol] + 4.18485 Phosphate [cytosol] + 1255.11 Diphosphate [cytosol] + 11.7817 Pyruvate [cytosol] + 0.744421 D-Ribose [cytosol] + 7.10543e-15 L-Ribulose 5-phosphate [cytosol] + 2.89554 Thiamine diphosphate [cytosol] + 3.46051 UDP-N-acetylmuramoyl-L-alanyl-D-gamma-glutamyl-meso-2,6-diaminopimelate [cytosol] + 2.59111 UMP C9H11N2O9P [cytosol] + 0.744421 Uracil [cytosol] + 20.3569 Uridine [cytosol] + 10.6543 L-Valine [cytosol] + 5.68434e-14 L-Valine [extracellular space] + 0.577669 Xanthine [periplasm] + 1255.11 Xanthosine 5'-phosphate [cytosol] + 0.45113 D-Xylulose 5-phosphate [cytosol] + 72.2559 D-Xylose [periplasm] + 33.8569 D-Xylulose [cytosol] | several | - | KPN_02636 and KPN_01253 and KPN_01254 and KPN_04627 and KPN_02306 and KPN_02821 and KPN_01912 and KPN_02519 and KPN_03396 and KPN_04269 and KPN_03816 and KPN_03817 and KPN_03818 and KPN_03819 and KPN_03822 and KPN_02636 and KPN_03936 and KPN_04590 and KPN_04013 and KPN_02636 and KPN_00250 and KPN_03929 and KPN_03929 and KPN_03928 and KPN_03930 and KPN_03931 and KPN_03932 and KPN_02872 and KPN_02636 and KPN_04267 and KPN_04268 | -
EX_succ_e: Succinate exchange | 3.88812 2-Oxobutanoate [cytosol] + 132.586 C'-(3-Indolyl)-glycerol 3-phosphate [cytosol] + 11.0698 3-Methyl-2-oxobutanoate [cytosol] + 27.7826 L-alanine-D-glutamate-meso-2,6-diaminoheptanedioate [cytosol] + 0.63073 2-Oxoglutarate [cytosol] + 11.7005 L-Alanine [cytosol] + 29.4413 ATP C10H12N5O13P3 [cytosol] + 3.55271e-15 D-Glucose [cytosol] + 1.91172 GTP C10H12N5O14P3 [cytosol] + 3.01792 H2O [cytosol] + 150.684 H+ [periplasm] + 3.88812 Hydroxy ethyl Thiamin diphosphate [cytosol] + 11.8487 5-Phospho-alpha-D-ribose 1-diphosphate [cytosol] + Succinate [periplasm] + 27.7826 UDP-N-acetylmuramate [cytosol] + 0.249502 UDP-N-acetylmuramoyl-L-alanyl-D-gamma-glutamyl-meso-2,6-diaminopimelate-D-alanine [cytosol] + 9.08586 Uracil [cytosol] + 119.671 Uridine [periplasm] + 138.284 L-Valine [periplasm] + 5.92783 Xanthine [extracellular space] + 19.3325 Xanthine [periplasm] + 2.19585 D-Xylose [extracellular space] + 3.56245 D-Xylose [periplasm] + 1.65314 D-Xylulose [cytosol] => 3.88812 (S)-2-Aceto-2-hydroxybutanoate [cytosol] + 29.4413 ADP C10H12N5O10P2 [cytosol] + 0.249502 D-Alanine [cytosol] + 3.55271e-15 D-Fructose [cytosol] + 132.586 Glyceraldehyde 3-phosphate [cytosol] + 1.91172 GDP C10H12N5O11P2 [cytosol] + 0.63073 L-Glutamate [cytosol] + 182.037 H+ [cytosol] + 132.586 Indole [cytosol] + 27.7882 Phosphate [cytosol] + 11.8487 Diphosphate [cytosol] + 11.7005 Pyruvate [cytosol] + 2.76284 D-Ribose [cytosol] + 3.88812 Thiamine diphosphate [cytosol] + 28.0321 UDP-N-acetylmuramoyl-L-alanyl-D-gamma-glutamyl-meso-2,6-diaminopimelate [cytosol] + 13.7604 UMP C9H11N2O9P [cytosol] + 114.997 Uridine [cytosol] + 11.0698 L-Valine [cytosol] + 138.284 L-Valine [extracellular space] + 25.2603 Xanthine [cytosol] + 2.27374e-13 Xanthosine 5'-phosphate [cytosol] + 1.65314 D-Xylulose 5-phosphate [cytosol] + 5.75829 D-Xylose [cytosol] | several | - | KPN_02636 and KPN_01253 and KPN_01254 and KPN_04627 and KPN_02306 and KPN_02821 and KPN_01912 and KPN_02519 and KPN_03396 and KPN_04269 and KPN_03816 and KPN_03817 and KPN_03818 and KPN_03819 and KPN_03822 and KPN_02636 and KPN_03936 and KPN_04013 and KPN_02636 and KPN_00250 and KPN_03929 and KPN_03928 and KPN_03930 and KPN_03931 and KPN_03932 and KPN_02872 and KPN_02636 and KPN_04267 and KPN_04268 | -
EX_pro__L_e: L-Proline exchange | 2.50906 2-Oxobutanoate [cytosol] + 7.95808e-13 C'-(3-Indolyl)-glycerol 3-phosphate [cytosol] + 14.9658 L-alanine-D-glutamate-meso-2,6-diaminoheptanedioate [cytosol] + 2.58911 2-Oxoglutarate [cytosol] + 0.918728 L-Alanine [cytosol] + 22.5235 ATP C10H12N5O13P3 [cytosol] + 2.22045e-15 D-Glucose [cytosol] + 2.94098 GTP C10H12N5O14P3 [cytosol] + 8.07855 H2O [cytosol] + 302.911 H+ [periplasm] + 2.50906 Hydroxy ethyl Thiamin diphosphate [cytosol] + L-Proline [periplasm] + 49.6022 5-Phospho-alpha-D-ribose 1-diphosphate [cytosol] + 14.9658 UDP-N-acetylmuramate [cytosol] + 1.11022e-16 UDP-N-acetylmuramoyl-L-alanyl-D-gamma-glutamyl-meso-2,6-diaminopimelate-D-alanine [cytosol] + 12.0016 Uridine [periplasm] + 40.0173 L-Valine [periplasm] + 46.3727 Xanthine [cytosol] + 1.0642 Xanthine [extracellular space] + 1.44614 Xanthine [periplasm] + 7.61597 L-Xylulose 5-phosphate [cytosol] + 124.877 D-Xylose [extracellular space] + 163.522 D-Xylose [periplasm] + 1.06586 D-Xylulose [cytosol] => 2.50906 (S)-2-Aceto-2-hydroxybutanoate [cytosol] + 1.67038 3-Methyl-2-oxobutanoate [cytosol] + 22.5235 ADP C10H12N5O10P2 [cytosol] + 1.11022e-16 D-Alanine [cytosol] + 2.22045e-15 D-Fructose [cytosol] + 7.95808e-13 Glyceraldehyde 3-phosphate [cytosol] + 2.94098 GDP C10H12N5O11P2 [cytosol] + 2.58911 L-Glutamate [cytosol] + 328.376 H+ [cytosol] + 7.95808e-13 Indole [cytosol] + 21.4577 Phosphate [cytosol] + 49.6022 Diphosphate [cytosol] + 0.918728 Pyruvate [cytosol] + 1.58667 D-Ribose [cytosol] + 7.61597 L-Ribulose 5-phosphate [cytosol] + 2.50906 Thiamine diphosphate [cytosol] + 14.9658 UDP-N-acetylmuramoyl-L-alanyl-D-gamma-glutamyl-meso-2,6-diaminopimelate [cytosol] + 3.66012 UMP C9H11N2O9P [cytosol] + 0.867529 Uracil [cytosol] + 7.47398 Uridine [cytosol] + 4.82149 L-Valine [cytosol] + 33.5254 L-Valine [extracellular space] + 48.883 Xanthosine 5'-phosphate [cytosol] + 1.06586 D-Xylulose 5-phosphate [cytosol] + 288.399 D-Xylose [cytosol] | several | - | KPN_02636 and KPN_01253 and KPN_01254 and KPN_04627 and KPN_02306 and KPN_02821 and KPN_01912 and KPN_02519 and KPN_03396 and KPN_04269 and KPN_03816 and KPN_03817 and KPN_03818 and KPN_03819 and KPN_03822 and KPN_02636 and KPN_03936 and KPN_04590 and KPN_04013 and KPN_02636 and KPN_00250 and KPN_03929 and KPN_03929 and KPN_03928 and KPN_03930 and KPN_03931 and KPN_03932 and KPN_02872 and KPN_02636 and KPN_04267 and KPN_04268 | -
EX_ptrc_e: Putrescine exchange | 1.83038 2-Oxobutanoate [cytosol] + 145.192 C'-(3-Indolyl)-glycerol 3-phosphate [cytosol] + 3.15628 3-Methyl-2-oxobutanoate [cytosol] + 5.17993 L-alanine-D-glutamate-meso-2,6-diaminoheptanedioate [cytosol] + 0.383028 2-Oxoglutarate [cytosol] + 3.5393 L-Alanine [cytosol] + 21.5299 ATP C10H12N5O13P3 [cytosol] + 16.507 D-Glucose [cytosol] + 2.95469 GTP C10H12N5O14P3 [cytosol] + 16.4725 H2O [cytosol] + 67.5434 H+ [periplasm] + 1.83038 Hydroxy ethyl Thiamin diphosphate [cytosol] + 10.8593 5-Phospho-alpha-D-ribose 1-diphosphate [cytosol] + Putrescine [periplasm] + 5.17993 UDP-N-acetylmuramate [cytosol] + 0.517856 UDP-N-acetylmuramoyl-L-alanyl-D-gamma-glutamyl-meso-2,6-diaminopimelate-D-alanine [cytosol] + 25.2255 Uridine [periplasm] + 14.5905 L-Valine [periplasm] + 9.74772 Xanthine [cytosol] + 0.577669 Xanthine [extracellular space] + 0.22005 Xanthine [periplasm] + 1.1603 L-Xylulose 5-phosphate [cytosol] + 191.103 D-Xylose [extracellular space] => 1.83038 (S)-2-Aceto-2-hydroxybutanoate [cytosol] + 21.5299 ADP C10H12N5O10P2 [cytosol] + 0.517856 D-Alanine [cytosol] + 16.507 D-Fructose [cytosol] + 145.192 Glyceraldehyde 3-phosphate [cytosol] + 2.95469 GDP C10H12N5O11P2 [cytosol] + 0.383028 L-Glutamate [cytosol] + 92.028 H+ [cytosol] + 145.192 Indole [cytosol] + 19.7705 Phosphate [cytosol] + 10.8593 Diphosphate [cytosol] + 3.5393 Pyruvate [cytosol] + 1.36406 D-Ribose [cytosol] + 1.1603 L-Ribulose 5-phosphate [cytosol] + 1.83038 Thiamine diphosphate [cytosol] + 5.69779 UDP-N-acetylmuramoyl-L-alanyl-D-gamma-glutamyl-meso-2,6-diaminopimelate [cytosol] + 3.26852 UMP C9H11N2O9P [cytosol] + 1.05023 Uracil [cytosol] + 20.9067 Uridine [cytosol] + 17.7468 L-Valine [cytosol] + 1.42109e-14 L-Valine [extracellular space] + 10.5454 Xanthosine 5'-phosphate [cytosol] + 1.75942 D-Xylulose 5-phosphate [cytosol] + 25.3291 D-Xylose [cytosol] + 149.583 D-Xylose [periplasm] + 14.4317 D-Xylulose [cytosol] | several | - | KPN_02636 and KPN_01253 and KPN_01254 and KPN_04627 and KPN_02306 and KPN_02821 and KPN_01912 and KPN_02519 and KPN_03396 and KPN_04269 and KPN_03816 and KPN_03817 and KPN_03818 and KPN_03819 and KPN_03822 and KPN_02636 and KPN_03936 and KPN_04590 and KPN_04013 and KPN_02636 and KPN_00250 and KPN_03929 and KPN_03929 and KPN_03928 and KPN_03930 and KPN_03931 and KPN_03932 and KPN_02872 and KPN_02636 and KPN_04267 and KPN_04268 | -
EX_his__L_e: L-Histidine exchange | 10.5222 2-Oxobutanoate [cytosol] + 71.9083 C'-(3-Indolyl)-glycerol 3-phosphate [cytosol] + 0.853442 3-Methyl-2-oxobutanoate [cytosol] + 2.85266 L-alanine-D-glutamate-meso-2,6-diaminoheptanedioate [cytosol] + 2.04572 2-Oxoglutarate [cytosol] + 2.89916 L-Alanine [cytosol] + 32.2165 ATP C10H12N5O13P3 [cytosol] + 1.61933e-11 D-Glucose [cytosol] + 0.934617 GTP C10H12N5O14P3 [cytosol] + 29.852 H2O [cytosol] + 83.8439 H+ [periplasm] + 10.5222 Hydroxy ethyl Thiamin diphosphate [cytosol] + L-Histidine [periplasm] + 1.81932 5-Phospho-alpha-D-ribose 1-diphosphate [cytosol] + 2.85266 UDP-N-acetylmuramate [cytosol] + 0.332669 UDP-N-acetylmuramoyl-L-alanyl-D-gamma-glutamyl-meso-2,6-diaminopimelate-D-alanine [cytosol] + 0.0722735 Uracil [cytosol] + 46.9823 Uridine [periplasm] + 40.0107 L-Valine [periplasm] + 1.69061 Xanthine [extracellular space] + 34.8294 Xanthine [periplasm] + 1.54707 L-Xylulose 5-phosphate [cytosol] + 23.0106 D-Xylose [extracellular space] + 0.309634 D-Xylulose [cytosol] => 10.5222 (S)-2-Aceto-2-hydroxybutanoate [cytosol] + 32.2165 ADP C10H12N5O10P2 [cytosol] + 0.332669 D-Alanine [cytosol] + 1.61933e-11 D-Fructose [cytosol] + 71.9083 Glyceraldehyde 3-phosphate [cytosol] + 0.934617 GDP C10H12N5O11P2 [cytosol] + 2.04572 L-Glutamate [cytosol] + 116.995 H+ [cytosol] + 71.9083 Indole [cytosol] + 31.9069 Phosphate [cytosol] + 1.81932 Diphosphate [cytosol] + 2.89916 Pyruvate [cytosol] + 0.465141 D-Ribose [cytosol] + 1.54707 L-Ribulose 5-phosphate [cytosol] + 10.5222 Thiamine diphosphate [cytosol] + 3.18533 UDP-N-acetylmuramoyl-L-alanyl-D-gamma-glutamyl-meso-2,6-diaminopimelate [cytosol] + 1.47203 UMP C9H11N2O9P [cytosol] + 45.5826 Uridine [cytosol] + 29.9077 L-Valine [cytosol] + 10.9565 L-Valine [extracellular space] + 35.2381 Xanthine [cytosol] + 1.28191 Xanthosine 5'-phosphate [cytosol] + 0.309634 D-Xylulose 5-phosphate [cytosol] + 0.34158 D-Xylose [cytosol] + 22.6691 D-Xylose [periplasm] | several | - | KPN_02636 and KPN_01253 and KPN_01254 and KPN_04627 and KPN_02306 and KPN_02821 and KPN_01912 and KPN_02519 and KPN_03396 and KPN_04269 and KPN_03816 and KPN_03817 and KPN_03818 and KPN_03819 and KPN_03822 and KPN_02636 and KPN_03936 and KPN_04590 and KPN_04013 and KPN_02636 and KPN_00250 and KPN_03929 and KPN_03929 and KPN_03928 and KPN_03930 and KPN_03931 and KPN_03932 and KPN_02872 and KPN_02636 and KPN_04267 and KPN_04268 | -
FACOAE60 | 6.41608 L-alanine-D-glutamate-meso-2,6-diaminoheptanedioate [cytosol] + Acetyl-CoA [cytosol] + 13.7853 ATP C10H12N5O13P3 [cytosol] + 10.7365 D-Glucose [cytosol] + 3.80696 GTP C10H12N5O14P3 [cytosol] + 8.01331 H2O [cytosol] + 36.7111 H+ [periplasm] + 3.54735 5-Phospho-alpha-D-ribose 1-diphosphate [cytosol] + 6.41608 UDP-N-acetylmuramate [cytosol] + 5.11022 Uridine [periplasm] + 2.74312 L-Valine [periplasm] + 17.8937 Xanthine [extracellular space] + 12.2827 Xanthine [periplasm] + 5.69476 D-Xylose [periplasm] + 0.355877 D-Xylulose [cytosol] => Acetate [cytosol] + 13.7853 ADP C10H12N5O10P2 [cytosol] + CoA [cytosol] + 10.7365 D-Fructose [cytosol] + 3.80696 GDP C10H12N5O11P2 [cytosol] + 55.3034 H+ [cytosol] + 13.4294 Phosphate [cytosol] + 3.54735 Diphosphate [cytosol] + 6.41608 UDP-N-acetylmuramoyl-L-alanyl-D-gamma-glutamyl-meso-2,6-diaminopimelate [cytosol] + 3.80696 UMP C9H11N2O9P [cytosol] + 1.30326 Uridine [cytosol] + 2.74312 L-Valine [cytosol] + 26.629 Xanthine [cytosol] + 3.54735 Xanthosine 5'-phosphate [cytosol] + 0.355877 D-Xylulose 5-phosphate [cytosol] + 5.69476 D-Xylose [cytosol] | several | - | KPN_00415 and KPN_01538 and KPN_02054 and KPN_04627 and KPN_02519 and KPN_03396 and KPN_03816 and KPN_03817 and KPN_03818 and KPN_03819 and KPN_03822 and KPN_04013 and KPN_02636 and KPN_00250 and KPN_03929 and KPN_03928 and KPN_03930 and KPN_03931 and KPN_03932 and KPN_02872 | -